One subsystem of Lactobacillus curvatus strain RI-124 (Tjmoutinho/Lactobacillus), a genome-scale metabolic model of Latilactobacillus curvatus: 16 reactions and 5 genes.
The model file names no subsystems; reactions are grouped by the subsystem or pathway that their identifiers have in BiGG, VMH, KEGG or MetaCyc, so a group may be only a fragment of its pathway.

- O2 + 2 H+ + CoproporphyrinogenIII <-> 2 H2O + 2 CO2 + ProtoporphyrinogenIX in the cytosol. Coproporphyrinogen:oxygen oxidoreductase(decarboxylating) (EC 1.3.3.3), encoded by 28038__SBML_DOTSBML_DOT__peg.854.
- 2 H2O + 2 ATP + 2 L-Glutamine + Cobyrinate <-> 2 ADP + 2 Phosphate + 2 L-Glutamate + 2 H+ + Cob(II)yrinate diamide in the cytosol. cobyrinate:L-glutamine amido-ligase (ADP-forming) (EC 6.3.5.11), encoded by 28038__SBML_DOTSBML_DOT__peg.1070.
- ATP + L-Glutamate + tRNA-Glu -> PPi + AMP + H+ + L-Glutamyl-tRNA-Glu in the cytosol. L-Glutamate:tRNA(Glu) ligase (AMP-forming) (EC 6.1.1.17, 6.1.1.24), encoded by 28038__SBML_DOTSBML_DOT__peg.1074.
- Nicotinate ribonucleotide + Dimethylbenzimidazole -> H+ + Niacin + alpha-Ribazole 5'-phosphate in the cytosol. Nicotinate-nucleotide:dimethylbenzimidazole phospho-D-ribosyltransferase (EC 2.4.2.21), no gene assigned.
- H2O + alpha-Ribazole 5'-phosphate -> Phosphate + alpha-Ribazole in the cytosol. alpha-ribazole 5-phosphate phosphatase (EC 3.1.3.73), no gene assigned.
- alpha-Ribazole + Adenosylcobinamide-GDP -> H+ + GMP + Calomide in the cytosol. Adenosylcobalamin 5'-phosphate synthase (EC 2.7.8.26), no gene assigned.
- 2 H2O + 4 fe3 -> O2 + 4 H+ + 4 Fe2+ in the cytosol. Fe(II):oxygen oxidoreductase (EC 1.16.3.1), no gene assigned.
- Protoporphyrin + Fe2+ <-> Heme + 2 H+ in the cytosol. protoheme ferro-lyase (protoporphyrin-forming) (EC 4.99.1.1), encoded by 28038__SBML_DOTSBML_DOT__peg.625 or 28038__SBML_DOTSBML_DOT__peg.626.
- Sirohydrochlorin + Fe2+ -> 2 H+ + Siroheme in the cytosol. S-Adenosyl-L-methionine:uroporphyrin-III C-methyltransferase (EC 4.99.1.4), no gene assigned.
- 4 CO2 + CoproporphyrinogenIII -> 4 H+ + UroporphyrinogenIII in the cytosol. Uroporphyrinogen-III carboxy-lyase (EC 4.1.1.37), no gene assigned.
- 2 S-Adenosyl-L-methionine + UroporphyrinogenIII -> 2 S-Adenosyl-homocysteine + H+ + Precorrin 2 in the cytosol. S-Adenosyl-L-methionine:uroporphyrin-III C-methyltransferase (EC 2.1.1.107), no gene assigned.
- NAD + Precorrin 2 -> NADH + 2 H+ + Sirohydrochlorin in the cytosol. S-Adenosyl-L-methionine:uroporphyrin-III C-methyltransferase (EC 1.3.1.76), no gene assigned.
- ATP + H+ + Cobinamide -> Triphosphate + Adenosyl cobinamide in the cytosol. ATP:cobinamide Cobeta-adenosyltransferase (EC 2.5.1.17), no gene assigned.
- GTP + Adenosyl cobinamide -> GDP + H+ + Adenosyl cobinamide phosphate in the cytosol. rxn04413 (EC 2.7.1.156), no gene assigned.
- GTP + Adenosyl cobinamide phosphate -> PPi + H+ + Adenosylcobinamide-GDP in the cytosol. Adenosyl cobinamide phosphate guanyltransferase (EC 2.7.7.62), no gene assigned.
- 6 H2O + 2 Protoporphyrin -> 3 O2 + 2 ProtoporphyrinogenIX in the cytosol. Protoporphyrinogen-IX:oxygen oxidoreductase (EC 1.3.3.4), no gene assigned.

Genes: 28038__SBML_DOTSBML_DOT__peg.1074, 28038__SBML_DOTSBML_DOT__peg.854, 28038__SBML_DOTSBML_DOT__peg.1070, 28038__SBML_DOTSBML_DOT__peg.625, 28038__SBML_DOTSBML_DOT__peg.626

Subsystem: Porphyrin and chlorophyll metabolism